# Bacterial chemotaxis - Yersinia ruckeri Big Creek 74 (serotype O2)
KEGG pathway yrb02030
Organism: Yersinia ruckeri Big Creek 74 (serotype O2) (Prokaryotes > Bacteria > Enterobacteria > Yersinia)
Derived from the reference map by orthology, which does not show that the pathway is active here.
Class: Cellular Processes > Cell motility

Interactions and regulation (reference wiring, genes placed by orthology):
UGYR_03860 [cheA] activates UGYR_03830 [cheY] and UGYR_03835 [cheB] by phosphorylation.
UGYR_03835 [cheB] activates and inhibits UGYR_10315 [mcp] group (UGYR_10315 [mcp], UGYR_15345 [mcp], UGYR_03425 [tsr], UGYR_03850 [tsr], UGYR_10515 [tar], UGYR_03900 [trg], UGYR_03845 [tap]) by demethylation.
UGYR_10315 [mcp] group activates the complex of UGYR_03855 [cheW] + UGYR_03860 [cheA].
UGYR_03830 [cheY] acts indirectly on the complex of fliN + fliM + fliG.
The complex of fliN + fliM + fliG acts indirectly on the complex of UGYR_03870 [motA] + motB.
UGYR_03840 [cheR] activates and inhibits UGYR_10315 [mcp] group by methylation.
UGYR_03825 [cheZ] inhibits UGYR_03830 [cheY] by dephosphorylation.
fliN inhibits UGYR_03830 [cheY] by dephosphorylation.
Maltose activates malE.
malE activates UGYR_10515 [tar].
UGYR_10515 [tar] activates the complex of UGYR_03855 [cheW] + UGYR_03860 [cheA].
D-Ribose activates UGYR_10150 [rbsB].
UGYR_10150 [rbsB] activates UGYR_03900 [trg].
UGYR_03900 [trg] activates the complex of UGYR_03855 [cheW] + UGYR_03860 [cheA].
D-Galactose activates UGYR_16040 [mglB].
UGYR_16040 [mglB] activates UGYR_03900 [trg].
Dipeptide activates UGYR_10655 [dppA].
UGYR_10655 [dppA] activates UGYR_03845 [tap].
UGYR_03845 [tap] activates the complex of UGYR_03855 [cheW] + UGYR_03860 [cheA].
Serine activates UGYR_03425 [tsr]/UGYR_03850 [tsr].
UGYR_03425 [tsr]/UGYR_03850 [tsr] activates the complex of UGYR_03855 [cheW] + UGYR_03860 [cheA].
L-Aspartate activates UGYR_10515 [tar].

Genes:
UGYR_10315: chemotaxis protein [K03406]
UGYR_15345: chemotaxis protein [K03406]
UGYR_03425: chemotaxis protein [K05874]
UGYR_03850: chemotaxis protein [K05874]
UGYR_10515: chemotaxis protein [K05875]
UGYR_03900: chemotaxis protein [K05876]
UGYR_03845: methyl-accepting protein IV [K05877]
malE (UGYR_08480): sugar ABC transporter substrate-binding protein [K10108]
UGYR_10150: D-ribose transporter subunit RbsB [K10439]
UGYR_16040: sugar ABC transporter substrate-binding protein [K10540]
UGYR_10655: peptide ABC transporter substrate-binding protein [K12368]
UGYR_03860: chemotaxis protein CheA [K03407; EC 2.7.13.3]
UGYR_03855: chemotaxis protein CheW [K03408]
UGYR_03830: chemotaxis protein CheY [K03413]
UGYR_03825: chemotaxis protein CheZ [K03414]
UGYR_03835: chemotaxis protein [K03412; EC 3.1.1.61, 3.5.1.44]
UGYR_03840: chemotaxis protein CheR [K00575; EC 2.1.1.80]
fliG (UGYR_03605): flagellar motor switch protein G [K02410]
fliM (UGYR_03635): flagellar motor switch protein FliM [K02416]
fliN (UGYR_03640): flagellar motor switch protein FliN [K02417]
UGYR_03870: flagellar motor protein MotA [K02556]
motB (UGYR_03865): flagellar motor protein MotB [K02557]
